Organism: Homo sapiens
Category: Metabolic

## Description
A triglyceride (TG, triacylglycerol, TAG, or triacylglyceride) is an ester derived from glycerol and three fatty acids. Triglycerides are the main constituents of body fat in humans and other animals, as well as vegetable fat. They are also present in the blood to enable the bidirectional transference of adipose fat and blood glucose from the liver, and are a major component of human skin oils. (Wikipedia) De novo biosynthesis of triglycerides is also known as the phosphatidic acid pathway, and it is mainly associated with the liver and adipose tissue. All membrane-localized enzymes are coloured dark green in the image. First, dihydroxyacetone phosphate (or glycerone phosphate) from glycolysis is used by the cytosolic enzyme glycerol-3-phosphate dehydrogenase [NAD(+)] to synthesize sn-glycerol 3-phosphate. Second, the mitochondrial outer membrane enzyme glycerol-3-phosphate acyltransferase esterifies an acyl-group to the sn-1 position of sn-glycerol 3-phosphate to form 1-acyl-sn-glycerol 3-phosphate (lysophosphatidic acid or LPA). The next three steps are localized to the endoplasmic reticulum membrane. The enzyme 1-acyl-sn-glycerol-3-phosphate acyltransferase converts LPA into phosphatidic acid (1,2-diacyl-sn-glycerol 3-phosphate) by esterifying an acyl-group to the sn-2 position of the glycerol backbone. Next, magnesium-dependent phosphatidate phosphatase catalyzes the conversion of phosphatidic acid into diacylglycerol. Last, the enzyme diacylglycerol O-acyltransferase synthesizes triacylglycerol from diacylglycerol and a fatty acyl-CoA.

## Reactions and transport
1. NADH + Dihydroxyacetone phosphate + Hydrogen Ion => NAD + Glycerol 3-phosphate; catalyst: Glycerol-3-phosphate dehydrogenase [NAD(+)], cytoplasmic (GPD1)
2. Arachidonyl-CoA + Glycerol 3-phosphate => Coenzyme A + LPA(20:4(5Z,8Z,11Z,14Z)/0:0); catalyst: Glycerol-3-phosphate acyltransferase 1, mitochondrial (GPAM)
3. LPA(20:4(5Z,8Z,11Z,14Z)/0:0) + Meadoyl-CoA => Coenzyme A + PA(20:4(5Z,8Z,11Z,14Z)/20:3(5Z,8Z,11Z)); catalyst: 1-acyl-sn-glycerol-3-phosphate acyltransferase alpha (AGPAT1)
4. Water + PA(20:4(5Z,8Z,11Z,14Z)/20:3(5Z,8Z,11Z)) => DG(20:4(5Z,8Z,11Z,14Z)/20:3(5Z,8Z,11Z)/0:0) + Phosphate; catalyst: Phosphatidate phosphatase LPIN1 (LPIN1)
5. Docosadienoyl-CoA + DG(20:4(5Z,8Z,11Z,14Z)/20:3(5Z,8Z,11Z)/0:0) => Coenzyme A + TG(20:4(5Z,8Z,11Z,14Z)/20:3(5Z,8Z,11Z)/22:2(13Z,16Z)); catalyst: Diacylglycerol O-acyltransferase 1 (DGAT1)

## Linked pathways
Glycolysis via Dihydroxyacetone phosphate

## Proteins
Glycerol-3-phosphate acyltransferase 1, mitochondrial (GPAM, Q9HCL2); Glycerol-3-phosphate dehydrogenase [NAD(+)], cytoplasmic (GPD1, P21695); 1-acyl-sn-glycerol-3-phosphate acyltransferase alpha (AGPAT1, Q99943); Diacylglycerol O-acyltransferase 1 (DGAT1, O75907); Phosphatidate phosphatase LPIN1 (LPIN1, Q14693)

## Metabolites
Arachidonyl-CoA; Coenzyme A; DG(20:4(5Z,8Z,11Z,14Z)/20:3(5Z,8Z,11Z)/0:0); Dihydroxyacetone phosphate; Docosadienoyl-CoA; Glycerol 3-phosphate; Hydrogen Ion; LPA(20:4(5Z,8Z,11Z,14Z)/0:0); Meadoyl-CoA; NAD; NADH; PA(20:4(5Z,8Z,11Z,14Z)/20:3(5Z,8Z,11Z)); Phosphate; TG(20:4(5Z,8Z,11Z,14Z)/20:3(5Z,8Z,11Z)/22:2(13Z,16Z)); Water

## References
PMID 18238778, PMID 21873652, PMID 16214399, PMID 8944226, PMID 24549054, PMID 7772607, PMID 14702039, PMID 17974005

Pathway: De Novo Triacylglycerol Biosynthesis TG(20:4(5Z,8Z,11Z,14Z)/20:3(5Z,8Z,11Z)/22:2(13Z,16Z)) (SMP0024833, PW025708)